One subsystem of 521006.8 (emmamglass/Bacterial_Pathogens_GENRE_Database), a genome-scale metabolic model of Neisseria gonorrhoeae NCCP11945: 20 reactions and 30 genes.
The model file names no subsystems; reactions are grouped by the subsystem or pathway that their identifiers have in BiGG, VMH, KEGG or MetaCyc, so a group may be only a fragment of its pathway.
The model names genes by KEGG entries, such as ngk:NGK_2189. These are probably homologs, not this organism's own genes.

reaction | equation | compartment | EC | gene rule | PMID
L-Methionine:tRNAMet ligase (AMP-forming) | tRNA(Met) + ATP + L-Methionine <-> L-Methionyl-tRNA + PPi + AMP + H+ | cytosol | 6.1.1.10 | ngk:NGK_2189 | -
L-Tyrosine:tRNA(Tyr) ligase (AMP-forming) | L-Tyrosine + tRNA(Tyr) + ATP <-> L-Tyrosyl-tRNA(Tyr) + PPi + AMP + H+ | cytosol | 6.1.1.1 | ngo:NGO0066 or mbc:MYB_02065 | -
L-Cysteine:tRNA(Cys) ligase (AMP-forming) | tRNA(Cys) + ATP + L-Cysteine <-> L-Cysteinyl-tRNA(Cys) + PPi + AMP + H+ | cytosol | 6.1.1.16 | ngo:NGO1993 or gdi:GDI2199 | -
Isoleucyl-tRNA synthetase | L-Isoleucine + tRNA(Ile) + ATP <-> L-Isoleucyl-tRNA(Ile) + PPi + AMP + H+ | cytosol | 6.1.1.5 | gxl:H845_2502 or ngk:NGK_0100 | -
L-Valine:tRNAVal ligase (AMP-forming) | L-Valine + tRNA(Val) + ATP <-> L-Valyl-tRNA(Val) + PPi + AMP + H+ | cytosol | 6.1.1.9 | ngo:NGO1809 | -
Aspartyl-tRNA synthetase | tRNA(Asp) + ATP + L-Aspartate <-> L-Aspartyl-tRNA(Asp) + PPi + AMP + H+ | cytosol | 6.1.1.12, 6.1.1.23 | ngk:NGK_1761 | -
L-Serine:tRNA(Ser) ligase (AMP-forming) | tRNA(Ser) + ATP + L-Serine <-> L-Seryl-tRNA(Ser) + PPi + AMP + 2 H+ | cytosol | 6.1.1.11 | ngk:NGK_1560 | -
Glycine:tRNA(Gly) ligase (AMP-forming) | tRNA(Gly) + ATP + Glycine <-> Glycyl-tRNA(Gly) + PPi + AMP + H+ | cytosol | 6.1.1.14 | ngk:NGK_2628 or ngk:NGK_2629 | -
L-Leucine:tRNA(Leu) ligase (AMP-forming) | L-Leucine + tRNA(Leu) + ATP <-> PPi + AMP + H+ + L-Leucyl-tRNA | cytosol | 6.1.1.4 | ngo:NGO0006 or ptq:P700755_002220 | -
L-Lysine:tRNALys ligase (AMP-forming) | tRNA(Lys) + ATP + L-Lysine <-> L-Lysyl-tRNA + PPi + AMP | cytosol | 6.1.1.6 | ahk:NCTC10172_01115 or ngk:NGK_1717 | -
L-Tryptophan -tRNA(Trp) ligase (AMP-forming) | tRNA(Trp) + ATP + L-Tryptophan <-> L-Tryptophanyl-tRNA(Trp) + PPi + AMP + H+ | cytosol | 6.1.1.2 | ngo:NGO1045 | -
Alanine---Trna Ligase | tRNA(Ala) + ATP + L-Alanine <-> L-Alanyl-tRNA + PPi + AMP + H+ | cytosol | 6.1.1.7 | ngk:NGK_0251 | -
Histidyl-tRNA synthetase | tRNA(His) + ATP + L-Histidine <-> L-Histidyl-tRNA(His) + PPi + AMP + H+ | cytosol | 6.1.1.21 | ngo:NGO0426 | -
L-Proline:tRNA(Pro) ligase (AMP-forming) | tRNA(Pro) + ATP + L-Proline <-> L-Prolyl-tRNA(Pro) + PPi + AMP + 2 H+ | cytosol | 6.1.1.15 | dms:E8L03_02495 or ngk:NGK_1358 or arh:AHiyo8_14170 | -
L-Threonine:tRNA(Thr) ligase (AMP-forming) | tRNA(Thr) + ATP + L-Threonine <-> L-Threonyl-tRNA(Thr) + PPi + AMP + 2 H+ | cytosol | 6.1.1.3 | ngk:NGK_0443 | -
Arginyl-tRNA synthetase | tRNA(Arg) + ATP + L-Arginine <-> L-Arginyl-tRNA + PPi + AMP + H+ | cytosol | 6.1.1.19 | ngk:NGK_0832 | -
L-Phenylalanine:tRNA(Ala) ligase (AMP-forming) | tRNA(Phe) + ATP + L-Phenylalanine <-> L-Phenylalanyl-tRNA(Phe) + PPi + AMP + H+ | cytosol | 6.1.1.20 | ngk:NGK_0448 or ngo:NGO0304 | -
Glu-Trna(Gln):L-Glutamine Amido-Ligase(Adp-Forming) | Glu-tRNA(Gln) + H2O + ATP + L-Glutamine <-> Gln-tRNA(Gln) + ADP + Phosphate + L-Glutamate + H+ | cytosol | 6.3.5.7 | ngo:NGO0660 or ngk:NGK_1245 or ngo:NGO0663 | -
Asp-tRNA(Asn):L-glutamine amido-ligase (ADP-forming) | Asn-tRNA(Asn) + ADP + Phosphate + L-Glutamate + 2 H+ <-> Asp-tRNA(Asn) + H2O + ATP + L-Glutamine | cytosol | 6.3.5.6 | ngo:NGO0660 or ngk:NGK_1245 or ngo:NGO0663 | -
L-Glutamine:tRNA(Gln) ligase (AMP-forming) | tRNA(Gln) + ATP + L-Glutamine <-> Gln-tRNA(Gln) + PPi + AMP + H+ | cytosol | 6.1.1.18 | ngk:NGK_0294 | -

Genes: ngk:NGK_2189, ngo:NGO0066, mbc:MYB_02065, ngo:NGO0660, ngk:NGK_1245, ngo:NGO0663, ngo:NGO1993, gdi:GDI2199, gxl:H845_2502, ngk:NGK_0100, ngo:NGO1809, ngk:NGK_1761, ngk:NGK_1560, ngk:NGK_2628, ngk:NGK_2629, ngo:NGO0006, ptq:P700755_002220, ngk:NGK_0294, ahk:NCTC10172_01115, ngk:NGK_1717, ngo:NGO1045, ngk:NGK_0251, ngo:NGO0426, dms:E8L03_02495, ngk:NGK_1358, arh:AHiyo8_14170, ngk:NGK_0443, ngk:NGK_0832, ngk:NGK_0448, ngo:NGO0304

Subsystem: Aminoacyl-tRNA biosynthesis